One subsystem of Path2Models BMID000000140460, a genome-scale metabolic model of Mycobacterium abscessus (strain ATCC 19977 / DSM 44196): 26 reactions and 52 genes.
The model assigns no subsystems; reactions are grouped by the KEGG pathway of their KEGG reaction, so a group may be only a fragment of its pathway. Arrows are two-way because the pipeline did not curate directions.

1. oxalosuccinate carboxy-lyase (2-oxoglutarate-forming), EC 1.1.1.41, 1.1.1.42, 4.1.1.-
   H(+) + oxalatosuccinate(3-) <=> CO(2) + 2-oxoglutarate  (intracellular)
   Genes: MAB_RS18685 or MetaCyc_GJTG_3702_MONOMER
   KEGG R00268

2. 2-oxoglutarate:ferredoxin oxidoreductase (decarboxylating), EC 1.2.7.3
   2 H(+) + CO(2) + 2 reduced ferredoxin + succinyl-CoA(5-) <=> CoA + 2 oxidized ferredoxin + 2-oxoglutarate  (intracellular)
   Genes: MAB_RS08225 or MAB_RS08230 or lpdA or sucB or MAB_RS18535 or lpdA
   KEGG R01197

3. Isocitrate:NAD+ oxidoreductase (decarboxylating), EC 1.1.1.286, 1.1.1.41
   NAD(+) + isocitrate(3-) <=> NADH(2-) + CO(2) + 2-oxoglutarate  (intracellular)
   Genes: MAB_RS18685
   KEGG R00709

4. R00621, EC 1.2.4.2
   2 H(+) + 2-oxoglutarate + Thiamine diphosphate <=> CO(2) + 3-Carboxy-1-hydroxypropyl-ThPP  (intracellular)
   Genes: lpdA or MAB_RS08225 or MAB_RS08230 or sucB or MAB_RS18535 or lpdA
   KEGG R00621

5. R03316, EC 1.2.4.2
   [Dihydrolipoyllysine-residue succinyltransferase] S-succinyldihydrolipoyllysine + Thiamine diphosphate <=> 3-Carboxy-1-hydroxypropyl-ThPP + Enzyme N6-(lipoyl)lysine  (intracellular)
   Genes: lpdA or MAB_RS08225 or MAB_RS08230 or sucB or MAB_RS18535 or lpdA
   KEGG R03316

6. R03270, EC 1.2.4.1
   H(+) + [Dihydrolipoyllysine-residue acetyltransferase] S-acetyldihydrolipoyllysine + Thiamine diphosphate <=> 2-Hydroxyethyl-ThPP + Enzyme N6-(lipoyl)lysine  (intracellular)
   Genes: MAB_RS04695 or MAB_RS04700 or aceE or MAB_RS24885 or pdhA or lpdA or MAB_RS04690 or MAB_RS18535 or lpdA or MAB_RS24880
   KEGG R03270

7. pyruvate:thiamin diphosphate acetaldehydetransferase (decarboxylating), EC 1.2.4.1, 2.2.1.6, 4.1.1.1
   H(+) + H(+) + pyruvate + Thiamine diphosphate <=> CO(2) + 2-Hydroxyethyl-ThPP  (intracellular)
   Genes: MAB_RS04695 or MAB_RS04700 or aceE or MAB_RS24885 or pdhA or MAB_RS11050 or ilvN or MAB_RS16850 or MAB_RS17600 or lpdA or MAB_RS04690 or MAB_RS18535 or lpdA or MAB_RS24880 or MetaCyc_GJTG_134_MONOMER or MetaCyc_GJTG_902_MONOMER or MetaCyc_GJTG_903_MONOMER or MetaCyc_GJTG_1895_MONOMER or MetaCyc_GJTG_2551_MONOMER or MetaCyc_GJTG_4932_MONOMER or MetaCyc_GJTG_4933_MONOMER
   KEGG R00014

8. GTP:oxaloacetate carboxy-lyase (adding GTP;phosphoenolpyruvate-forming), EC 4.1.1.32
   H(+) + oxaloacetate + GTP <=> CO(2) + GDP(2-) + phosphoenolpyruvate  (intracellular)
   Genes: MAB_RS13035 or MAB_RS22800 or MetaCyc_GJTG_2575_MONOMER or MetaCyc_GJTG_4518_MONOMER
   KEGG R00431

9. ITP:oxaloacetate carboxy-lyase (adding ITP; phosphoenolpyruvate-forming), EC 4.1.1.32, 4.1.1.49
   H(+) + CO(2) + phosphoenolpyruvate + IDP <=> ITP(3-) + oxaloacetate  (intracellular)
   Genes: MAB_RS13035 or MAB_RS22800
   KEGG R00726

10. Succinate:CoA ligase (IDP-forming), EC 6.2.1.4
   H(+) + phosphate + IDP + succinyl-CoA(5-) <=> CoA + succinate(2-) + ITP(3-)  (intracellular)
   Genes: sucC or sucD
   KEGG R00727

11. Succinate:CoA ligase (ADP-forming), EC 6.2.1.4, 6.2.1.5
   ADP + phosphate + succinyl-CoA(5-) <=> CoA + succinate(2-) + ATP  (intracellular)
   Genes: sucC or sucD
   KEGG R00405

12. Succinate:CoA ligase (GDP-forming), EC 6.2.1.4
   H(+) + CoA + succinate(2-) + GTP <=> GDP(2-) + phosphate + succinyl-CoA(5-)  (intracellular)
   Genes: sucC or sucD
   KEGG R00432

13. succinyl-CoA:enzyme N6-(dihydrolipoyl)lysine S-succinyltransferase, EC 2.3.1.61
   dihydrolipoylprotein + succinyl-CoA(5-) <=> CoA + [Dihydrolipoyllysine-residue succinyltransferase] S-succinyldihydrolipoyllysine  (intracellular)
   Genes: sucB or lpdA or MAB_RS08225 or MAB_RS08230 or MAB_RS18535 or lpdA
   KEGG R02570

14. Succinate:ubiquinone oxidoreductase, EC 1.3.5.1
   succinate(2-) + Ubiquinone <=> Ubiquinol + fumarate(2-)  (intracellular)
   Genes: sdhC or MAB_RS18625 or sdhA or MAB_RS18635 or MAB_RS22400 or MAB_RS22405
   KEGG R02164

15. (S)-malate hydro-lyase (fumarate-forming), EC 4.2.1.2
   H2O + fumarate(2-) <=> (S)-malate  (intracellular)
   Genes: MAB_RS06485 or MetaCyc_GJTG_1254_MONOMER
   KEGG R01082

16. (S)-malate:NAD+ oxidoreductase, EC 1.1.1.299, 1.1.1.37, 1.1.1.38
   H(+) + NADH(2-) + oxaloacetate <=> NAD(+) + (S)-malate  (intracellular)
   KEGG R00342

17. enzyme N6-(dihydrolipoyl)lysine:NAD+ oxidoreductase, EC 1.8.1.4
   H(+) + NADH(2-) + Enzyme N6-(lipoyl)lysine <=> dihydrolipoylprotein + NAD(+)  (intracellular)
   Genes: lpdA or MAB_RS18535 or lpdA or MAB_RS08225 or MAB_RS08230 or sucB or MAB_RS04690 or MAB_RS04695 or MAB_RS04700 or aceE or MAB_RS24880 or MAB_RS24885 or pdhA
   KEGG R07618

18. acetyl-CoA:enzyme N6-(dihydrolipoyl)lysine S-acetyltransferase, EC 2.3.1.12
   dihydrolipoylprotein + acetyl-CoA(4-) <=> CoA + [Dihydrolipoyllysine-residue acetyltransferase] S-acetyldihydrolipoyllysine  (intracellular)
   Genes: MAB_RS04690 or MAB_RS24880 or lpdA or MAB_RS04695 or MAB_RS04700 or aceE or MAB_RS18535 or lpdA or MAB_RS24885 or pdhA
   KEGG R02569

19. acetyl-CoA:oxaloacetate C-acetyltransferase (thioester-hydrolysing), EC 2.3.3.1, 2.3.3.3, 4.1.3.7
   H2O + acetyl-CoA(4-) + oxaloacetate <=> H(+) + CoA + citrate  (intracellular)
   Genes: MAB_RS04870 or MAB_RS04930 or MAB_RS23380 or MAB_RS07060 or MAB_RS22195 or MAB_RS23975 or MetaCyc_GJTG_936_MONOMER or MetaCyc_GJTG_948_MONOMER or MetaCyc_GJTG_4635_MONOMER
   KEGG R00351

20. citrate hydro-lyase (cis-aconitate-forming), EC 4.2.1.3, 4.2.1.4
   H2O + cis-aconitate(3-) <=> citrate  (intracellular)
   Genes: acnA
   KEGG R01325

21. acetyl-CoA:oxaloacetate C-acetyltransferase [(pro-S)-carboxymethyl-forming, ADP-phosphorylating], EC 2.3.3.8, 4.1.3.6
   CoA + citrate + ATP <=> acetyl-CoA(4-) + oxaloacetate + ADP + phosphate  (intracellular)
   Genes: MAB_RS04870 or MAB_RS04930 or MAB_RS23380 or MAB_RS07060 or MAB_RS22195 or MAB_RS23975
   KEGG R00352

22. pyruvate:ferredoxin 2-oxidoreductase (CoA-acetylating), EC 1.2.7.-, 1.2.7.1
   H(+) + CO(2) + reduced ferredoxin + acetyl-CoA(4-) <=> CoA + oxidized ferredoxin + pyruvate  (intracellular)
   Genes: lpdA or MAB_RS04690 or MAB_RS04695 or MAB_RS04700 or aceE or MAB_RS18535 or lpdA or MAB_RS24880 or MAB_RS24885 or pdhA
   KEGG R01196

23. Pyruvate:carbon-dioxide ligase (ADP-forming), EC 6.4.1.1
   pyruvate + ATP + bicarbonate <=> H(+) + oxaloacetate + ADP + phosphate  (intracellular)
   Genes: MAB_RS16555 or MetaCyc_GJTG_3281_MONOMER or MetaCyc_GJTG_4691_MONOMER
   KEGG R00344

24. ATP:oxaloacetate carboxy-lyase (transphosphorylating;phosphoenolpyruvate-forming), EC 4.1.1.49
   CO(2) + ADP + phosphoenolpyruvate <=> ATP + oxaloacetate  (intracellular)
   Genes: MAB_RS13035 or MAB_RS22800 or MetaCyc_GJTG_2575_MONOMER or MetaCyc_GJTG_4518_MONOMER
   KEGG R00341

25. Isocitrate:NADP+ oxidoreductase, EC 1.1.1.42
   H(+) + oxalatosuccinate(3-) + NADPH <=> NADP(+) + isocitrate(3-)  (intracellular)
   Genes: MAB_RS18685
   KEGG R01899

26. isocitrate hydro-lyase (cis-aconitate-forming), EC 4.2.1.3
   H2O + cis-aconitate(3-) <=> isocitrate(3-)  (intracellular)
   Genes: acnA
   KEGG R01900

Subsystem: Citrate cycle (TCA cycle)